Folate metabolism in Escherichia coli str clone D i2
Subsystem of AGORA2 Escherichia coli str clone D i2, a genome-scale metabolic model of Escherichia coli str clone D i2, version 2.01. It holds 24 reactions and 19 genes.

reaction | equation | compartment | EC | gene rule | PMID
4-amino-4-deoxychorismate synthase | chorismate + L-glutamine → 4-amino-4-deoxychorismate + L-glutamate | cytosol | 2.6.1.85 | 885276.3.1958_22.peg or 885276.3.3657_21.peg | -
4-aminobenzoate synthase | 4-amino-4-deoxychorismate → 4-Aminobenzoate + H+ + Pyruvate | cytosol | 4.1.3.38 | 885276.3.1211.peg | -
dihydropteroate synthase | 2-Amino-4-hydroxy-6-hydroxymethyl-7,8-dihydropteridine + 4-Aminobenzoate → Dihydropteroate + H2O | cytosol | 2.5.1.15 | I02_RS17865 | -
dihydrofolate synthase | ATP + Dihydropteroate + L-glutamate → ADP + 7,8-Dihydrofolate + H+ + phosphate | cytosol | 6.3.2.12 | 885276.3.2547_11_19.peg | -
dihydrofolate reductase | 7,8-Dihydrofolate + NADP+ ⇌ Folate + NADPH | cytosol | 1.5.1.3 | I02_RS09065 or I02_RS00265 | -
Dihydrofolate Reductase | 7,8-Dihydrofolate + H+ + NADPH ⇌ NADP+ + 5,6,7,8-Tetrahydrofolate | cytosol | 1.5.1.3 | 885276.3.50_12.peg | -
TetrahydrofolateL-glutamate gamma-ligase (ADP-forming) | ATP + L-glutamate + 5,6,7,8-Tetrahydrofolate → ADP + H+ + phosphate + Tetrahydrofolyl-[Glu](2) | cytosol | 6.3.2.17 | 885276.3.2547_11_19.peg | -
dihydropteroate synthase | 2-Amino-4-hydroxy-6-hydroxymethyl-7,8-dihydropteridine diphosphate + 4-Aminobenzoate → Dihydropteroate + Diphosphate | cytosol | 2.5.1.15 | 885276.3.3478.peg | -
Folylpolyglutamate Synthetase (10Fthf) | 10-Formyltetrahydrofolate + ATP + 4 L-glutamate → 10-formyltetrahydrofolate-[Glu](5) + ADP + 3 H2O + H+ + phosphate | cytosol | 6.3.2.17 | I02_RS13175 and I02_RS13175 | -
alkaline phosphatase (Dihydroneopterin) | 7,8-dihydroneopterin 3-triphosphate(4-) + 3 H2O → Dihydroneopterin + 2 H+ + 3 phosphate | cytosol | 3.1.3.1 | I02_RS02295 | -
dihydroneopterin aldolase | Dihydroneopterin → 2-Amino-4-hydroxy-6-hydroxymethyl-7,8-dihydropteridine + glycolaldehyde | cytosol | 4.1.2.25 | 885276.3.3367_7.peg | -
2-amino-4-hydroxy-6-hydroxymethyldihydropteridine diphosphokinase | 2-Amino-4-hydroxy-6-hydroxymethyl-7,8-dihydropteridine + ATP → 2-Amino-4-hydroxy-6-hydroxymethyl-7,8-dihydropteridine diphosphate + AMP + H+ | cytosol | 2.7.6.3 | 885276.3.154.peg | -
Meso-diaminopimelate D-dehydrogenase | meso-2,6-Diaminoheptanedioate + H2O + NADP+ ⇌ H+ + L-2-Amino-6-oxopimelate + NADPH + Ammonium | cytosol | 1.4.1.16 | 885276.3.3025.peg | -
Dihydroneopterin triphosphate pyrophosphatase | 7,8-dihydroneopterin 3-triphosphate(4-) + H2O → Dihydroneopterin monophosphate + H+ + Diphosphate | cytosol | 3.6.1.- | - | -
Dihydroneopterin monophosphate dephosphorylase | Dihydroneopterin monophosphate + H2O → Dihydroneopterin + phosphate | cytosol | 3.6.1.- | - | -
5-Formethyltetrahydrofolate Cyclo-Ligase | 5-formyltetrahydrofolate(2-) + ATP → ADP + 5,10-Methenyltetrahydrofolate + phosphate | cytosol | 6.3.3.2 | I02_RS15880 | -
Methenyltetrahydrofolate Cyclohydrolase | H2O + 5,10-Methenyltetrahydrofolate ⇌ 10-Formyltetrahydrofolate + H+ | cytosol | 3.5.4.9 | I02_RS03005 and I02_RS03005 | -
formyltetrahydrofolate deformylase | 10-Formyltetrahydrofolate + H2O → Formate + H+ + 5,6,7,8-Tetrahydrofolate | cytosol | 3.5.1.10 | I02_RS07575 | -
Methylenetetrahydrofolate Dehydrogenase (NADP) | 5,10-Methylenetetrahydrofolate + NADP+ ⇌ 5,10-Methenyltetrahydrofolate + NADPH | cytosol | 1.5.1.5 | I02_RS03005 and I02_RS03005 | -
methylenetetrahydrofolate reductase NADPH2 | 5-Methyltetrahydrofolate + NADP+ ⇌ 2 H+ + 5,10-Methylenetetrahydrofolate + NADPH | cytosol | 1.5.1.20 | I02_RS22105 | -
GTP 7, 8-8, 9-Dihydrolase | GTP + H2O → Formamidopyrimidine nucleoside triphosphate | cytosol | 3.5.4.16 | I02_RS12360 | -
Formamidopyrimidine Nucleoside Triphosphate 7, 8-8, 9-Dihydrolase | Formamidopyrimidine nucleoside triphosphate + H2O → 2,5-Diaminopyrimidine nucleoside triphosphate + Formate + H+ | cytosol | 3.5.4.16 | I02_RS12360 | -
GTP 7, 8-8, 9-Dihydrolase | 2,5-Diaminopyrimidine nucleoside triphosphate → 2,5-Diamino-6-(5-triphosphoryl-3,4-trihydroxy-2-oxopentyl)- amino-4-oxopyrimidine | cytosol | 3.5.4.16 | I02_RS12360 | -
2-Amino-4-Hydroxy-6- (Erythro-1, 2, 3-Trihydroxypropyl) Dihydropteridine Triphosphate 7, 8-8, 9-Dihydrolase | 7,8-dihydroneopterin 3-triphosphate(4-) + H2O → 2,5-Diamino-6-(5-triphosphoryl-3,4-trihydroxy-2-oxopentyl)- amino-4-oxopyrimidine | cytosol | 3.5.4.16 | I02_RS12360 | -

Genes: 885276.3.1211.peg, 885276.3.1958_22.peg, 885276.3.3657_21.peg, I02_RS02295, 885276.3.3025.peg, I02_RS09065, I02_RS00265, 885276.3.50_12.peg, 885276.3.2547_11_19.peg, 885276.3.3367_7.peg, I02_RS17865, 885276.3.3478.peg, I02_RS13175, I02_RS15880, I02_RS07575, 885276.3.154.peg, I02_RS22105, I02_RS03005, I02_RS12360